Lipopolysaccharide biosynthesis in Alteromonas macleodii
Subsystem of GEM-MIT1002_DRAM_SEED_model (C-CoMP-STC/GEM-mit1002), a genome-scale metabolic model of Alteromonas macleodii. It holds 13 reactions and 13 genes.
The model file names no subsystems; reactions are grouped by the subsystem or pathway that their identifiers have in BiGG, VMH, KEGG or MetaCyc, so a group may be only a fragment of its pathway.

- H2O + Phosphoenolpyruvate + D-Arabinose5-phosphate → Phosphate + 3-Deoxy-D-manno-octulosonate8-phosphate in the cytosol_0. phosphoenolpyruvate D arabinose 5 phosphate C 1 carboxyvinyltransferase phosphate hydrolysing 2 carboxy 2 oxoethyl forming (EC 2.5.1.55, 4.1.2.16), encoded by MIT1002_01518.
- H2O + 3-Deoxy-D-manno-octulosonate8-phosphate → Phosphate + KDO in the cytosol_0. 3-Deoxy-D-manno-octulosonate-8-phosphate 8-phosphohydrolase (EC 3.1.3.45), encoded by MIT1002_00831.
- CTP + KDO → PPi + H+ + CMP-KDO in the cytosol_0. CTP:3-deoxy-D-manno-octulosonate cytidylyltransferase (EC 2.7.7.38), encoded by MIT1002_01930.
- CMP-KDO + KDO-lipid IV(A) ⇌ CMP + H+ + kdo2-lipid iva in the cytosol_0. CMP 3 deoxy D manno oct 2 ulosonate KDO lipid IVA 3 deoxy D manno oct 2 ulosonate transferase (EC 2.4.99.13), encoded by MIT1002_00395.
- kdo2-lipid iva + Dodecanoyl-ACP → Lauroyl-KDO2-lipid IV(A) + ACP in the cytosol_0. Endotoxin Synthesis (lauroyl transferase) (EC 2.3.1.-, 2.3.1.241), encoded by MIT1002_02881.
- CMP-KDO + Lipid IV(A) ⇌ CMP + H+ + KDO-lipid IV(A) in the cytosol_0. CMP 3 deoxy D manno oct 2 ulosonate lipid IVA 3 deoxy D manno oct 2 ulosonate transferase (EC 2.4.99.12), encoded by MIT1002_00395.
- ATP + KDO-lipid IV(A) → ADP + H+ + 4-O-Phospho-alpha-Kdo-(2->6)-lipid IVA in the cytosol_0. ATP KDO lipid IVA 3 deoxy alpha D manno oct 2 ulopyranose 4 phosphotransferase (EC 2.7.1.166), encoded by MIT1002_00059.
- UDP-N-acetylglucosamine + H+ + HMA → UDP-3-O-(beta-hydroxymyristoyl)-N-acetylglucosamine + ACP in the cytosol_0. 3 Hydroxytetradecanoly acyl carrier protein UDP N acetyl glucosamine 3 O 3 hydroxytetradecanoyltransferase (EC 2.3.1.129), encoded by MIT1002_01015.
- H2O + UDP-3-O-(beta-hydroxymyristoyl)-N-acetylglucosamine ⇌ Acetate + UDP-3-O-(beta-hydroxymyristoyl)-D-glucosamine in the cytosol_0. UDP 3 O 3R 3 hydroxymyristoyl N acetylglucosamine amidohydrolase (EC 3.5.1.108), encoded by MIT1002_03019.
- UDP-3-O-(beta-hydroxymyristoyl)-D-glucosamine + HMA → UDP-2,3-bis(3-hydroxytetradecanoyl)glucosamine + ACP in the cytosol_0. 3R 3 hydroxymyristoyl acyl carrier protein UDP 3 O 3R 3 hydroxymyristoyl alpha D glucosamine N acetyltransferase (EC 2.3.1.191), encoded by MIT1002_02703.
- UDP-2,3-bis(3-hydroxytetradecanoyl)glucosamine + Lipid X ⇌ UDP + Lipid A disaccharide in the cytosol_0. UDP 2 3 bis3 hydroxytetradecanoylglucosamine 2 3 bis 3 hydroxytetradecanoyl alpha D glucosaminyl 1 phosphate 2 3 bis3 hydroxytetradecanoyl glucosaminyltransferase (EC 2.4.1.182), encoded by MIT1002_01016.
- ATP + Lipid A disaccharide → ADP + H+ + Lipid IV(A) in the cytosol_0. ATP 2 3 2 3 tetrakis3 hydroxytetradecanoyl D glucosaminyl beta D 1 6 glucosaminyl alpha phosphate 4 O phosphotransferase (EC 2.7.1.130), encoded by MIT1002_01928.
- H2O + UDP-2,3-bis(3-hydroxytetradecanoyl)glucosamine → 2 H+ + UMP + Lipid X in the cytosol_0. UDP 2 3 bis3R 3 hydroxymyristoyl alpha D glucosamine 2 3 bis3R 3 hydroxymyristoyl beta D glucosaminyl 1 phosphate phosphohydrolase (EC 3.6.1.54), encoded by MIT1002_02751 or MIT1002_02502.